Thiamine metabolism in Collinsella stercoris DSM 13279
Subsystem of . (ModelSEED/MicrobiomeNotebooks), a genome-scale metabolic model of Collinsella stercoris DSM 13279. It holds 6 reactions and 5 genes.
The model file names no subsystems; reactions are grouped by the subsystem or pathway that their identifiers have in BiGG, VMH, KEGG or MetaCyc, so a group may be only a fragment of its pathway.

1. ATP:4-amino-5-hydroxymethyl-2-methylpyrimidine 5-phosphotransferase, EC 2.7.1.49
   ATP + Toxopyrimidine => ADP + H+ + 4-Amino-5-phosphomethyl-2-methylpyrimidine  (cytosol)
   Genes: NCAOKI_09140

2. ATP:4-amino-2-methyl-5-phosphomethylpyrimidine phosphotransferase, EC 2.7.4.7
   ATP + H+ + 4-Amino-5-phosphomethyl-2-methylpyrimidine => ADP + 4-Amino-2-methyl-5-diphosphomethylpyrimidine  (cytosol)
   Genes: NCAOKI_09140

3. ATP:thiamine diphosphotransferase, EC 2.7.6.2
   ATP + Thiamin => AMP + TPP + H+  (cytosol)
   Genes: NCAOKI_09025

4. 1-Deoxy-D-xylulose-5-phosphate pyruvate-lyase (carboxylating), EC 2.2.1.7
   Pyruvate + H+ + Glyceraldehyde3-phosphate => CO2 + 1-deoxy-D-xylulose5-phosphate  (cytosol)
   Genes: NCAOKI_05255

5. ATP:4-methyl-5-(2-hydroxyethyl)-thiazole 2-phosphotransferase, EC 2.7.1.50
   ATP + 4-Methyl-5--2-hydroxyethyl-thiazole => ADP + H+ + 4-Methyl-5--2-phosphoethyl-thiazole  (cytosol)
   Genes: NCAOKI_09135

6. thiC (gene name), EC 4.1.99.17
   S-Adenosyl-L-methionine + AIR => Formate + L-Methionine + H+ + CO + 4-Amino-5-phosphomethyl-2-methylpyrimidine + 5'-Deoxyadenosine  (cytosol)
   Genes: NCAOKI_09130

Genes: NCAOKI_09140, NCAOKI_09025, NCAOKI_05255, NCAOKI_09135, NCAOKI_09130